One subsystem of KBase model GCF_000069945.1, a genome-scale metabolic model of Corynebacterium urealyticum DSM 7109: 11 reactions and 16 genes.
The model file names no subsystems; reactions are grouped by the subsystem or pathway that their identifiers have in BiGG, VMH, KEGG or MetaCyc, so a group may be only a fragment of its pathway.

- 2-Oxoglutarate + L-histidinol-phosphate ⇌ L-Glutamate + imidazole acetol-phosphate in the cytosol. 5-Amino-2-oxopentanoate:2-oxoglutarate aminotransferase (EC 2.6.1.9), encoded by CU_RS05930 and CU_RS09710.
- ATP + PRPP → PPi + H+ + Phosphoribosyl-ATP in the cytosol. 1-(5-phospho-D-ribosyl)-ATP:diphosphate phospho-alpha-D-ribosyl-transferase (EC 2.4.2.17), encoded by CU_RS05215.
- H2O + Phosphoribosyl-ATP → PPi + 2 H+ + Phosphoribosyl-AMP in the cytosol. Phosphoribosyl-ATP pyrophosphohydrolase (EC 3.6.1.31), encoded by CU_RS05210 and CU_RS05895 and CU_RS01435.
- H2O + Phosphoribosyl-AMP ⇌ phosphoribosylformiminoaicar-phosphate in the cytosol. 1-(5-phospho-D-ribosyl)-AMP 1,6-hydrolase (EC 3.5.4.19), encoded by CU_RS05210 and CU_RS05895 and CU_RS01435.
- H+ + phosphoribosylformiminoaicar-phosphate ⇌ phosphoribulosylformimino-AICAR-phosphate in the cytosol. N-(5'-Phospho-D-ribosylformimino)-5-amino-1- (5''-phospho-D-ribosyl)-4-imidazolecarboxamide ketol-isomerase (EC 5.3.1.16), encoded by CU_RS05910.
- L-Glutamine + phosphoribulosylformimino-AICAR-phosphate → L-Glutamate + 2 H+ + D-erythro-imidazol-glycerol-phosphate + AICAR in the cytosol. Imidazole-glycerol-3-phosphate synthase (EC 2.4.2.-, 4.1.3.-, 4.3.2.10), encoded by CU_RS05915 and CU_RS05900.
- D-erythro-imidazol-glycerol-phosphate → H2O + imidazole acetol-phosphate in the cytosol. D-erythro-1-(Imidazol-4-yl)glycerol 3-phosphate hydro-lyase (EC 4.2.1.19), encoded by CU_RS05925.
- H2O + L-histidinol-phosphate → Phosphate + L-Histidinol in the cytosol. L-Histidinol-phosphate phosphohydrolase (EC 3.1.3.15), encoded by CU_RS07605 and CU_RS05905.
- NAD + L-Histidinol ⇌ NADH + H+ + L-Histidinal in the cytosol. L-Histidinol:NAD+ oxidoreductase (EC 1.1.1.23), encoded by CU_RS05935.
- H2O + NAD + L-Histidinal → NADH + 2 H+ + L-Histidine in the cytosol. L-Histidinal:NAD+ oxidoreductase (EC 1.1.1.23), encoded by CU_RS05935.
- H2O + NAD + Imidazole acetaldehyde → NADH + 2 H+ + 4-Imidazoleacetate in the cytosol. Imidazole acetaldehyde:NAD+ oxidoreductase (EC 1.2.1.3), encoded by CU_RS02970 and CU_RS10025 and CU_RS09090.

Genes: CU_RS05930, CU_RS09710, CU_RS05215, CU_RS07605, CU_RS05905, CU_RS05935, CU_RS05210, CU_RS05895, CU_RS01435, CU_RS05910, CU_RS05915, CU_RS05900, CU_RS02970, CU_RS10025, CU_RS09090, CU_RS05925

Subsystem: Histidine metabolism